One subsystem of Generated by homology with MetaCyc database (JunGeng/Microbiota-D3), a genome-scale metabolic model of Parasutterella excrementihominis YIT 11859: 6 reactions and 6 genes.

reaction | equation | compartment | EC | gene rule | PMID
4-hydroxy-tetrahydrodipicolinate synthase | L-aspartate 4-semialdehyde + pyruvate → (2S,4S)-4-hydroxy-2,3,4,5-tetrahydrodipicolinate + H+ + H2O | system | 4.3.3.7 | dapA [WP_008863292.1] | 20503968
4-hydroxy-tetrahydrodipicolinate reductase | (2S,4S)-4-hydroxy-2,3,4,5-tetrahydrodipicolinate + NADH-P-OR-NOP + H+ → (S)-2,3,4,5-tetrahydrodipicolinate + NAD(P)+ + H2O | system | 1.17.1.8 | dapB [WP_040603406.1] | 4378965
diaminopimelate epimerase | L,L-diaminopimelate ⇌ meso-diaminopimelate | system | 5.1.1.7 | dapF [WP_008810249.1] | -
diaminopimelate decarboxylase | meso-diaminopimelate + H+ → CO2 + L-lysine | system | 4.1.1.20 | lysA [WP_008863471.1] | -
aspartate kinase;aspartokinase | ATP + L-aspartate → ADP + L-aspartyl-4-phosphate | system | 2.7.2.4 | HMPREF9439_RS04345 [WP_008863872.1] | -
aspartate semialdehyde dehydrogenase;aspartate-beta-semialdehyde dehydrogenase;aspartate-semialdehyde dehydrogenase | L-aspartate 4-semialdehyde + NADP+ + phosphate ⇌ L-aspartyl-4-phosphate + NADPH + H+ | system | 1.2.1.11 | WP_008864794.1 | -

Genes: dapA, dapF, lysA, dapB, HMPREF9439_RS04345, WP_008864794.1

Subsystem: L-lysine biosynthesis VI